Model Exported from COBRA Toolbox (hongzhonglu/yeast_GEM_multi_omics_analysis): Fatty acid biosynthesis
Organism: Saccharomyces cerevisiae S288C
19 reactions and 9 genes.

reaction | equation | compartment | EC | gene rule | PMID
acetyl-CoA ACP transacylase | acetyl-CoA + ACP1 <-> acetyl-ACP + CoA | cytoplasm | - | ACP1 | -
acetyl-CoA carboxylase, reaction | acetyl-CoA + ATP + bicarbonate -> ADP + H+ + malonyl-CoA + phosphate | cytoplasm | - | BPL1 and ACC1 | -
fatty-acyl-CoA synthase (n-C16:0CoA) | acetyl-CoA + 21 H+ + 7 malonyl-CoA + 14 NADPH -> 7 CO2 + 7 CoA + 7 H2O + 14 NADP(+) + palmitoyl-CoA | cytoplasm | - | FAS1 and FAS2 | -
fatty-acyl-CoA synthase (n-C18:0CoA) | acetyl-CoA + 24 H+ + 8 malonyl-CoA + 16 NADPH -> 8 CO2 + 8 CoA + 8 H2O + 16 NADP(+) + stearoyl-CoA | cytoplasm | - | FAS1 and FAS2 | -
fatty-acid--CoA ligase (tetradecanoate), ER membrane | CoA + ATP + myristate <-> myristoyl-CoA + AMP + diphosphate | cytoplasm | - | FAA4 or FAA1 | -
fatty-acid--CoA ligase (hexadecanoate), ER membrane | CoA + ATP + palmitate <-> palmitoyl-CoA + AMP + diphosphate | cytoplasm | - | FAA4 or FAA1 | -
fatty-acid--CoA ligase (hexadecenoate), ER membrane | CoA + ATP + palmitoleate <-> palmitoleoyl-CoA(4-) + AMP + diphosphate | cytoplasm | - | FAA4 or FAA1 | -
fatty-acid--CoA ligase (octadecanoate), ER membrane | CoA + ATP + stearate <-> stearoyl-CoA + AMP + diphosphate | cytoplasm | - | FAA4 or FAA1 | -
fatty-acid--CoA ligase (octadecenoate), ER membrane | CoA + ATP + oleate <-> oleoyl-CoA + AMP + diphosphate | cytoplasm | - | FAA4 or FAA1 | -
fatty-acid--CoA ligase (tetradecanoate), lipid particle | CoA + ATP + myristate <-> diphosphate + AMP + myristoyl-CoA | cytoplasm | - | FAA4 or FAA1 | -
fatty-acid--CoA ligase (hexadecanoate), lipid particle | CoA + ATP + palmitate <-> diphosphate + AMP + palmitoyl-CoA | cytoplasm | - | FAA4 or FAA1 | -
fatty-acid--CoA ligase (hexadecenoate), lipid particle | CoA + ATP + palmitoleate <-> diphosphate + AMP + palmitoleoyl-CoA(4-) | cytoplasm | - | FAA4 or FAA1 | -
fatty-acid--CoA ligase (octadecanoate), lipid particle | CoA + ATP + stearate <-> diphosphate + AMP + stearoyl-CoA | cytoplasm | - | FAA4 or FAA1 | -
fatty-acid--CoA ligase (octadecenoate), lipid particle | CoA + ATP + oleate <-> diphosphate + AMP + oleoyl-CoA | cytoplasm | - | FAA4 or FAA1 | -
fatty-acid--CoA ligase (arachidate), cell envelope | ATP + CoA + arachidate <-> AMP + diphosphate + icosanoyl-CoA | cytoplasm | - | FAA3 | -
fatty-acid--CoA ligase (behenate), cell envelope | ATP + CoA + behenate <-> AMP + diphosphate + docosanoyl-CoA | cytoplasm | - | FAA3 | -
fatty-acid--CoA ligase (lignoceric acid), cell envelope | ATP + CoA + lignoceric acid <-> AMP + diphosphate + tetracosanoyl-CoA | cytoplasm | - | FAA3 | -
fatty-acid--CoA ligase (cerotic acid), cell envelope | ATP + CoA + cerotic acid <-> AMP + diphosphate + hexacosanoyl-CoA | cytoplasm | - | FAA3 | -
long-chain-fatty-acid---CoA ligase | ATP + CoA + (9Z,12Z)-octadecadienoate -> AMP + diphosphate + trans-2,cis-9-octadecadienoyl-CoA | cytoplasm | - | FAA1 or FAA2 or FAA4 or FAA3 | -

Genes: ACP1, BPL1, ACC1, FAS1, FAS2, FAA4, FAA1, FAA3, FAA2